One subsystem of 252583.6 (emmamglass/ProbioticsAndWomensHealth), a genome-scale metabolic model of Vibrio ezurae: 3 reactions and 2 genes.
The model file names no subsystems; reactions are grouped by the subsystem or pathway that their identifiers have in BiGG, VMH, KEGG or MetaCyc, so a group may be only a fragment of its pathway.
Identifiers like vbr:A6E01_10345 are KEGG genes, often of other species, which seem to stand in for this genome's matching genes.

- Inositol 1-phosphate + H2O → L-Inositol + Phosphate in the cytosol. 1D-myo-Inositol 1-phosphate phosphohydrolase (EC 3.1.3.25), encoded by vbr:A6E01_10345.
- Inositol 4-phosphate + H2O → Phosphate + L-Inositol in the cytosol. 1D-myo-Inositol 4-phosphate phosphohydrolase (EC 3.1.3.25), encoded by vbr:A6E01_10345.
- (+)-chiro-inositol + NAD ⇌ (2R,3R,4S,5S,6R)-2,3,4,5,6-pentahydroxycyclohexanone + NADH + H+ in the cytosol. D-Chiro-Inositol:Nad+ Oxidoreductase (EC 1.1.1.18, 1.1.1.369), encoded by bfx:BC359_15710.

Subsystem: Inositol phosphate metabolism